KBase model GCF_000222485.1: Glutathione metabolism
Organism: Cyclobacterium marinum DSM 745
3 reactions and 6 genes.
The model file names no subsystems; reactions are grouped by the subsystem or pathway that their identifiers have in BiGG, VMH, KEGG or MetaCyc, so a group may be only a fragment of its pathway.

1. Glutathione:hydrogen-peroxide oxidoreductase (rxn00205_c0), EC 1.11.1.9
   H2O2 + 2 GSH -> 2 H2O + Oxidized glutathione  (cytosol)
   Genes: CYCMA_RS22830

2. glutathione gamma-glutamylaminopeptidase (rxn00350_c0), EC 2.3.2.2, 3.4.19.13
   H2O + GSH <-> L-Glutamate + Cys-Gly  (cytosol)
   Genes: CYCMA_RS21870 and CYCMA_RS14705

3. L-cysteinylglycine dipeptidase (rxn00650_c0), EC 3.4.11.1, 3.4.11.2, 3.4.11.23
   H2O + Cys-Gly <-> Glycine + L-Cysteine  (cytosol)
   Genes: CYCMA_RS11435 and CYCMA_RS18970 and CYCMA_RS12930